One subsystem of blankName (JBiaggi/GECKO), a genome-scale metabolic model of Yarrowia lipolytica CLIB122: 108 reactions.

1. H2O transport, cytoplasm-ER membrane
   H2O [cytoplasm] → H2O [endoplasmic reticulum membrane]

2. H2O transport, cytoplasm-ER membrane (reversible)
   H2O [endoplasmic reticulum membrane] → H2O [cytoplasm]

3. CO2 transport, cytoplasm-ER membrane
   CO2 [cytoplasm] → CO2 [endoplasmic reticulum membrane]

4. CO2 transport, cytoplasm-ER membrane (reversible)
   CO2 [endoplasmic reticulum membrane] → CO2 [cytoplasm]

5. coenzyme A transport, cytoplasm-ER membrane
   CoA [cytoplasm] → CoA [endoplasmic reticulum membrane]

6. coenzyme A transport, cytoplasm-ER membrane (reversible)
   CoA [endoplasmic reticulum membrane] → CoA [cytoplasm]

7. NADPH transport, cytoplasm-ER membrane
   NADPH [cytoplasm] → NADPH [endoplasmic reticulum membrane]

8. NADPH transport, cytoplasm-ER membrane (reversible)
   NADPH [endoplasmic reticulum membrane] → NADPH [cytoplasm]

9. O2 transport, cytoplasm-ER membrane
   oxygen [cytoplasm] → oxygen [endoplasmic reticulum membrane]

10. O2 transport, cytoplasm-ER membrane (reversible)
   oxygen [endoplasmic reticulum membrane] → oxygen [cytoplasm]

11. NADH transport, cytoplasm-ER membrane
   NADH [cytoplasm] → NADH [endoplasmic reticulum membrane]

12. NADH transport, cytoplasm-ER membrane (reversible)
   NADH [endoplasmic reticulum membrane] → NADH [cytoplasm]

13. NAD transport, cytoplasm-ER membrane
   NAD [cytoplasm] → NAD [endoplasmic reticulum membrane]

14. NAD transport, cytoplasm-ER membrane (reversible)
   NAD [endoplasmic reticulum membrane] → NAD [cytoplasm]

15. diphosphate transport, cytoplasm-ER membrane
   diphosphate [cytoplasm] → diphosphate [endoplasmic reticulum membrane]

16. diphosphate transport, cytoplasm-ER membrane (reversible)
   diphosphate [endoplasmic reticulum membrane] → diphosphate [cytoplasm]

17. phosphate transport, cytoplasm-ER membrane
   phosphate [cytoplasm] → phosphate [endoplasmic reticulum membrane]

18. phosphate transport, cytoplasm-ER membrane (reversible)
   phosphate [endoplasmic reticulum membrane] → phosphate [cytoplasm]

19. CMP transport, cytoplasm-ER membrane
   CMP [cytoplasm] → CMP [endoplasmic reticulum membrane]

20. CMP transport, cytoplasm-ER membrane (reversible)
   CMP [endoplasmic reticulum membrane] → CMP [cytoplasm]

21. ATP transport, cytoplasm-ER membrane
   ATP [cytoplasm] → ATP [endoplasmic reticulum membrane]

22. ATP transport, cytoplasm-ER membrane (reversible)
   ATP [endoplasmic reticulum membrane] → ATP [cytoplasm]

23. AMP transport, cytoplasm-ER membrane
   AMP [cytoplasm] → AMP [endoplasmic reticulum membrane]

24. AMP transport, cytoplasm-ER membrane (reversible)
   AMP [endoplasmic reticulum membrane] → AMP [cytoplasm]

25. laurate transport, cytoplasm-ER membrane
   laurate [cytoplasm] → laurate [endoplasmic reticulum membrane]

26. laurate transport, cytoplasm-ER membrane (reversible)
   laurate [endoplasmic reticulum membrane] → laurate [cytoplasm]

27. myristate transport, cytoplasm-ER membrane
   myristate [cytoplasm] → myristate [endoplasmic reticulum membrane]

28. myristate transport, cytoplasm-ER membrane (reversible)
   myristate [endoplasmic reticulum membrane] → myristate [cytoplasm]

29. palmitate transport, cytoplasm-ER membrane
   palmitate [cytoplasm] → palmitate [endoplasmic reticulum membrane]

30. palmitate transport, cytoplasm-ER membrane (reversible)
   palmitate [endoplasmic reticulum membrane] → palmitate [cytoplasm]

31. palmitoleate transport, cytoplasm-ER membrane
   palmitoleate [cytoplasm] → palmitoleate [endoplasmic reticulum membrane]

32. palmitoleate transport, cytoplasm-ER membrane (reversible)
   palmitoleate [endoplasmic reticulum membrane] → palmitoleate [cytoplasm]

33. stearate transport, cytoplasm-ER membrane
   stearate [cytoplasm] → stearate [endoplasmic reticulum membrane]

34. stearate transport, cytoplasm-ER membrane (reversible)
   stearate [endoplasmic reticulum membrane] → stearate [cytoplasm]

35. oleate transport, cytoplasm-ER membrane
   oleate [cytoplasm] → oleate [endoplasmic reticulum membrane]

36. oleate transport, cytoplasm-ER membrane (reversible)
   oleate [endoplasmic reticulum membrane] → oleate [cytoplasm]

37. malonyl-CoA transport, cytoplasm-ER membrane
   malonyl-CoA [cytoplasm] → malonyl-CoA [endoplasmic reticulum membrane]

38. malonyl-CoA transport, cytoplasm-ER membrane (reversible)
   malonyl-CoA [endoplasmic reticulum membrane] → malonyl-CoA [cytoplasm]

39. lauroyl-CoA transport, cytoplasm-ER membrane
   lauroyl-CoA [cytoplasm] → lauroyl-CoA [endoplasmic reticulum membrane]

40. lauroyl-CoA transport, cytoplasm-ER membrane (reversible)
   lauroyl-CoA [endoplasmic reticulum membrane] → lauroyl-CoA [cytoplasm]

41. myristoyl-CoA transport, cytoplasm-ER membrane
   myristoyl-CoA [cytoplasm] → myristoyl-CoA [endoplasmic reticulum membrane]

42. myristoyl-CoA transport, cytoplasm-ER membrane (reversible)
   myristoyl-CoA [endoplasmic reticulum membrane] → myristoyl-CoA [cytoplasm]

43. palmitoyl-CoA transport, cytoplasm-ER membrane
   palmitoyl-CoA [cytoplasm] → palmitoyl-CoA [endoplasmic reticulum membrane]

44. palmitoyl-CoA transport, cytoplasm-ER membrane (reversible)
   palmitoyl-CoA [endoplasmic reticulum membrane] → palmitoyl-CoA [cytoplasm]

45. palmitoleoyl-CoA transport, cytoplasm-ER membrane
   palmitoleoyl-CoA [cytoplasm] → palmitoleoyl-CoA [endoplasmic reticulum membrane]

46. palmitoleoyl-CoA transport, cytoplasm-ER membrane (reversible)
   palmitoleoyl-CoA [endoplasmic reticulum membrane] → palmitoleoyl-CoA [cytoplasm]

47. stearoyl-CoA transport, cytoplasm-ER membrane
   stearoyl-CoA [cytoplasm] → stearoyl-CoA [endoplasmic reticulum membrane]

48. stearoyl-CoA transport, cytoplasm-ER membrane (reversible)
   stearoyl-CoA [endoplasmic reticulum membrane] → stearoyl-CoA [cytoplasm]

49. oleoyl-CoA transport, cytoplasm-ER membrane
   oleoyl-CoA [cytoplasm] → oleoyl-CoA [endoplasmic reticulum membrane]

50. oleoyl-CoA transport, cytoplasm-ER membrane (reversible)
   oleoyl-CoA [endoplasmic reticulum membrane] → oleoyl-CoA [cytoplasm]

51. icosanoyl-CoA transport, cytoplasm-ER membrane
   icosanoyl-CoA [cytoplasm] → icosanoyl-CoA [endoplasmic reticulum membrane]

52. icosanoyl-CoA transport, cytoplasm-ER membrane (reversible)
   icosanoyl-CoA [endoplasmic reticulum membrane] → icosanoyl-CoA [cytoplasm]

53. docosanoyl-CoA transport, cytoplasm-ER membrane
   docosanoyl-CoA [cytoplasm] → docosanoyl-CoA [endoplasmic reticulum membrane]

54. docosanoyl-CoA transport, cytoplasm-ER membrane (reversible)
   docosanoyl-CoA [endoplasmic reticulum membrane] → docosanoyl-CoA [cytoplasm]

55. tetracosanoyl-CoA transport, cytoplasm-ER membrane
   tetracosanoyl-CoA [cytoplasm] → tetracosanoyl-CoA [endoplasmic reticulum membrane]

56. tetracosanoyl-CoA transport, cytoplasm-ER membrane (reversible)
   tetracosanoyl-CoA [endoplasmic reticulum membrane] → tetracosanoyl-CoA [cytoplasm]

57. hexacosanoyl-CoA transport, cytoplasm-ER membrane
   hexacosanoyl-CoA [cytoplasm] → hexacosanoyl-CoA [endoplasmic reticulum membrane]

58. hexacosanoyl-CoA transport, cytoplasm-ER membrane (reversible)
   hexacosanoyl-CoA [endoplasmic reticulum membrane] → hexacosanoyl-CoA [cytoplasm]

59. H+ transport, cytoplasm-ER membrane
   H+_p+1 [cytoplasm] → H+_p+1 [endoplasmic reticulum membrane]

60. H+ transport, cytoplasm-ER membrane (reversible)
   H+_p+1 [endoplasmic reticulum membrane] → H+_p+1 [cytoplasm]

61. NADP(+) transport, cytoplasm-ER membrane
   NADP(+) [cytoplasm] → NADP(+) [endoplasmic reticulum membrane]

62. NADP(+) transport, cytoplasm-ER membrane (reversible)
   NADP(+) [endoplasmic reticulum membrane] → NADP(+) [cytoplasm]

63. glycerol 3-phosphate transport, cytoplasm-ER membrane
   glycerol 3-phosphate [cytoplasm] → glycerol 3-phosphate [endoplasmic reticulum membrane]

64. glycerol 3-phosphate transport, cytoplasm-ER membrane (reversible)
   glycerol 3-phosphate [endoplasmic reticulum membrane] → glycerol 3-phosphate [cytoplasm]

65. dihydroxyacetone phosphate transport, cytoplasm-ER membrane
   dihydroxyacetone phosphate [cytoplasm] → dihydroxyacetone phosphate [endoplasmic reticulum membrane]

66. dihydroxyacetone phosphate transport, cytoplasm-ER membrane (reversible)
   dihydroxyacetone phosphate [endoplasmic reticulum membrane] → dihydroxyacetone phosphate [cytoplasm]

67. CTP transport, cytoplasm-ER membrane
   CTP [cytoplasm] → CTP [endoplasmic reticulum membrane]

68. CTP transport, cytoplasm-ER membrane (reversible)
   CTP [endoplasmic reticulum membrane] → CTP [cytoplasm]

69. CDP transport, cytoplasm-ER membrane
   CDP [cytoplasm] → CDP [endoplasmic reticulum membrane]

70. CDP transport, cytoplasm-ER membrane (reversible)
   CDP [endoplasmic reticulum membrane] → CDP [cytoplasm]

71. CDP-ethanolamine transport, cytoplasm-ER membrane
   CDP-ethanolamine [cytoplasm] → CDP-ethanolamine [endoplasmic reticulum membrane]

72. CDP-ethanolamine transport, cytoplasm-ER membrane (reversible)
   CDP-ethanolamine [endoplasmic reticulum membrane] → CDP-ethanolamine [cytoplasm]

73. CDP-choline transport, cytoplasm-ER membrane
   CDP-choline [cytoplasm] → CDP-choline [endoplasmic reticulum membrane]

74. CDP-choline transport, cytoplasm-ER membrane (reversible)
   CDP-choline [endoplasmic reticulum membrane] → CDP-choline [cytoplasm]

75. L-serine transport, cytoplasm-ER membrane
   L-serine [cytoplasm] → L-serine [endoplasmic reticulum membrane]

76. L-serine transport, cytoplasm-ER membrane (reversible)
   L-serine [endoplasmic reticulum membrane] → L-serine [cytoplasm]

77. myo-inositol transport, cytoplasm-ER membrane
   myo-inositol [cytoplasm] → myo-inositol [endoplasmic reticulum membrane]

78. myo-inositol transport, cytoplasm-ER membrane (reversible)
   myo-inositol [endoplasmic reticulum membrane] → myo-inositol [cytoplasm]

79. S-adenosyl-L-methionine transport, cytoplasm-ER membrane
   S-adenosyl-L-methionine [cytoplasm] → S-adenosyl-L-methionine [endoplasmic reticulum membrane]

80. S-adenosyl-L-methionine transport, cytoplasm-ER membrane (reversible)
   S-adenosyl-L-methionine [endoplasmic reticulum membrane] → S-adenosyl-L-methionine [cytoplasm]

81. S-adenosyl-L-homocysteine transport, cytoplasm-ER membrane
   S-adenosyl-L-homocysteine [cytoplasm] → S-adenosyl-L-homocysteine [endoplasmic reticulum membrane]

82. S-adenosyl-L-homocysteine transport, cytoplasm-ER membrane (reversible)
   S-adenosyl-L-homocysteine [endoplasmic reticulum membrane] → S-adenosyl-L-homocysteine [cytoplasm]

83. episterol transport, cytoplasm-ER membrane
   episterol [cytoplasm] → episterol [endoplasmic reticulum membrane]

84. episterol transport, cytoplasm-ER membrane (reversible)
   episterol [endoplasmic reticulum membrane] → episterol [cytoplasm]

85. fecosterol transport, cytoplasm-ER membrane
   fecosterol [cytoplasm] → fecosterol [endoplasmic reticulum membrane]

86. fecosterol transport, cytoplasm-ER membrane (reversible)
   fecosterol [endoplasmic reticulum membrane] → fecosterol [cytoplasm]

87. lanosterol transport, cytoplasm-ER membrane
   lanosterol [cytoplasm] → lanosterol [endoplasmic reticulum membrane]

88. lanosterol transport, cytoplasm-ER membrane (reversible)
   lanosterol [endoplasmic reticulum membrane] → lanosterol [cytoplasm]

89. ergosterol transport, cytoplasm-ER membrane
   ergosterol [cytoplasm] → ergosterol [endoplasmic reticulum membrane]

90. ergosterol transport, cytoplasm-ER membrane (reversible)
   ergosterol [endoplasmic reticulum membrane] → ergosterol [cytoplasm]

91. zymosterol transport, cytoplasm-ER membrane
   zymosterol [cytoplasm] → zymosterol [endoplasmic reticulum membrane]

92. zymosterol transport, cytoplasm-ER membrane (reversible)
   zymosterol [endoplasmic reticulum membrane] → zymosterol [cytoplasm]

93. diglyceride transport, cytoplasm-ER membrane
   diglyceride [cytoplasm] → diglyceride [endoplasmic reticulum membrane]

94. diglyceride transport, cytoplasm-ER membrane (reversible)
   diglyceride [endoplasmic reticulum membrane] → diglyceride [cytoplasm]

95. 1-phosphatidyl-1D-myo-inositol transport, cytoplasm-ER membrane
   1-phosphatidyl-1D-myo-inositol [cytoplasm] → 1-phosphatidyl-1D-myo-inositol [endoplasmic reticulum membrane]

96. 1-phosphatidyl-1D-myo-inositol transport, cytoplasm-ER membrane (reversible)
   1-phosphatidyl-1D-myo-inositol [endoplasmic reticulum membrane] → 1-phosphatidyl-1D-myo-inositol [cytoplasm]

97. sn-glycero-3-phosphocholine transport, ER membrane-cytoplasm
   sn-glycero-3-phosphocholine [endoplasmic reticulum membrane] → sn-glycero-3-phosphocholine [cytoplasm]

98. sn-glycero-3-phosphocholine transport, ER membrane-cytoplasm (reversible)
   sn-glycero-3-phosphocholine [cytoplasm] → sn-glycero-3-phosphocholine [endoplasmic reticulum membrane]

99. phosphatidyl-L-serine transport, ER membrane-cytoplasm
   phosphatidyl-L-serine [endoplasmic reticulum membrane] → phosphatidyl-L-serine [cytoplasm]

100. phosphatidyl-L-serine transport, ER membrane-cytoplasm (reversible)
   phosphatidyl-L-serine [cytoplasm] → phosphatidyl-L-serine [endoplasmic reticulum membrane]

101. phosphatidylcholine transport, ER membrane-cytoplasm
   phosphatidylcholine [endoplasmic reticulum membrane] → phosphatidylcholine [cytoplasm]

102. phosphatidylcholine transport, ER membrane-cytoplasm (reversible)
   phosphatidylcholine [cytoplasm] → phosphatidylcholine [endoplasmic reticulum membrane]

103. phosphatidylethanolamine transport, ER membrane-cytoplasm
   phosphatidylethanolamine [endoplasmic reticulum membrane] → phosphatidylethanolamine [cytoplasm]

104. phosphatidylethanolamine transport, ER membrane-cytoplasm (reversible)
   phosphatidylethanolamine [cytoplasm] → phosphatidylethanolamine [endoplasmic reticulum membrane]

105. triglyceride transport, ER membrane-cytoplasm
   triglyceride [endoplasmic reticulum membrane] → triglyceride [cytoplasm]

106. triglyceride transport, ER membrane-cytoplasm (reversible)
   triglyceride [cytoplasm] → triglyceride [endoplasmic reticulum membrane]

107. linoleoyl-CoA transport, cytoplasm-ER membrane
   linoleoyl-CoA [cytoplasm] → linoleoyl-CoA [endoplasmic reticulum membrane]

108. linoleoyl-CoA transport, cytoplasm-ER membrane (reversible)
   linoleoyl-CoA [endoplasmic reticulum membrane] → linoleoyl-CoA [cytoplasm]

Subsystem: Transport, ER membrane